One subsystem of AGORA2 Escherichia coli 07798, a genome-scale metabolic model of Escherichia coli 07798, version 2.01: 4 reactions and 9 genes.

reaction | equation | compartment | EC | gene rule | PMID
geranyl-diphosphate diphosphate-lyase [(3R)-linalool-forming] | Geranyl diphosphate + H2O ⇌ (3R)-Linalool + Diphosphate | cytosol | - | WP_001295939.1 or BE42_RS17260 | -
geranial:NAD+ oxidoreductase | H2O + NAD+ + trans-Citral ⇌ Geranic acid + 2 H+ + NADH | cytosol | - | WP_000799950.1 or BE42_RS04775 or WP_001289158.1 | -
3-hydroxy-5-methylhex-4-enoyl-CoA:NAD+ oxidoreductase | 3-Hydroxy-5-methylhex-4-enoyl-CoA + NAD+ ⇌ 5-Methyl-3-oxo-4-hexenoyl-CoA + H+ + NADH | cytosol | - | BE42_RS02670 or BE42_RS09665 | -
3-hydroxy-3-(4-methylpent-3-en-1-yl)glutaryl-CoA acetate-lyase | 3-Hydroxy-3-(4-methylpent-3-en-1-yl)glutaryl-CoA ⇌ 7-Methyl-3-oxo-6-octenoyl-CoA + Acetate | cytosol | - | BE42_RS05690 or WP_000224714.1 | -

Subsystem: Geraniol degradation